1357_or_mb1_mdr_rdr_dp_mb2_lib_bz_fix (JorgeAEP/JorgeEspejel_MasterThesis): Oxidative Phosphorylation
Organism: an organism or community that the file does not name
30 reactions and 74 genes.
The model file names no subsystems; reactions are grouped by the subsystem or pathway that their identifiers have in BiGG, VMH, KEGG or MetaCyc, so a group may be only a fragment of its pathway.

- ADP [cytosol] + 4 H+ [periplasm] + Phosphate [cytosol] <-> ATP [cytosol] + H2O [cytosol] + 3 H+ [cytosol]. ATP synthase (four protons for one ATP) (periplasm) (EC 3.6.3.14), encoded by DGOLGJ_03517 or (DGOLGJ_03510 and DGOLGJ_03511 and DGOLGJ_03512 and DGOLGJ_03513 and DGOLGJ_03514 and DGOLGJ_03515 and DGOLGJ_03516 and DGOLGJ_03517 and DGOLGJ_03518).
- 2 H+ [cytosol] + 0.5 O2 [cytosol] + Ubiquinol-8 [cytosol] -> H2O [cytosol] + 2 H+ [periplasm] + Ubiquinone-8 [cytosol]. Cytochrome oxidase bd (ubiquinol-8: 2 protons) (periplasm), encoded by DGOLGJ_02678 and DGOLGJ_02679.
- 4 H+ [cytosol] + 0.5 O2 [cytosol] + Ubiquinol-8 [cytosol] -> H2O [cytosol] + 4 H+ [periplasm] + Ubiquinone-8 [cytosol]. Cytochrome oxidase bo3 (ubiquinol-8: 4 protons) (periplasm), encoded by DGOLGJ_00792.
- Glycerol 3-phosphate + Ubiquinone-8 -> Dihydroxyacetone phosphate + Ubiquinol-8 in the cytosol. Glycerol-3-phosphate dehydrogenase (ubiquinone-8), encoded by DGOLGJ_00219 or DGOLGJ_00365 or DGOLGJ_04012 or DGOLGJ_04826 or (DGOLGJ_00365 and DGOLGJ_04012).
- 2-Demethylmenaquinone 8 + Glycerol 3-phosphate -> 2-Demethylmenaquinol 8 + Dihydroxyacetone phosphate in the cytosol. Glycerol-3-phosphate dehydrogenase (demethylmenaquinone-8) (EC 1.1.99.5), encoded by DGOLGJ_00365 or DGOLGJ_04012 or (DGOLGJ_00365 and DGOLGJ_04012).
- D-Glucose [periplasm] + H2O [periplasm] + Ubiquinone-8 [cytosol] -> D-Gluconate [periplasm] + H+ [periplasm] + Ubiquinol-8 [cytosol]. Glucose dehydrogenase (ubiquinone-8 as acceptor) (periplasm), no gene assigned.
- D-Lactate + Ubiquinone-8 -> Pyruvate + Ubiquinol-8 in the cytosol. D-lactate dehydrogenase, encoded by DGOLGJ_04247.
- L-Lactate + Ubiquinone-8 -> Pyruvate + Ubiquinol-8 in the cytosol. L-Lactate dehydrogenase (ubiquinone) (EC 1.1.2.3), encoded by DGOLGJ_04248 or (DGOLGJ_00808 and DGOLGJ_00809 and DGOLGJ_00810).
- 4 H+ [cytosol] + NADH [cytosol] + Ubiquinone-8 [cytosol] -> 3 H+ [periplasm] + NAD+ [cytosol] + Ubiquinol-8 [cytosol]. NADH dehydrogenase (ubiquinone-8 & 3 protons) (periplasm) (EC 1.6.5.3), encoded by DGOLGJ_00933 and DGOLGJ_00934 and DGOLGJ_00935 and DGOLGJ_00936 and DGOLGJ_00937 and DGOLGJ_00938 and DGOLGJ_00939 and DGOLGJ_00940 and DGOLGJ_00941 and DGOLGJ_00942 and DGOLGJ_00943 and DGOLGJ_00944 and DGOLGJ_00945.
- H+ + NADH + Ubiquinone-8 -> NAD+ + Ubiquinol-8 in the cytosol. NADH dehydrogenase (ubiquinone-8 ), encoded by DGOLGJ_00045 or DGOLGJ_00853 or DGOLGJ_01371 or DGOLGJ_02546.
- 2-Demethylmenaquinone 8 + H+ + NADH -> 2-Demethylmenaquinol 8 + NAD+ in the cytosol. NADH dehydrogenase (demethylmenaquinone-8 & 0 protons), encoded by DGOLGJ_00853 or DGOLGJ_01371.
- H+ + NADPH + Ubiquinone-8 -> NADP+ + Ubiquinol-8 in the cytosol. NADPH Quinone Reductase (Ubiquinone-8), encoded by DGOLGJ_00045 or DGOLGJ_01888 or DGOLGJ_03477.
- 2-Demethylmenaquinone 8 + H+ + NADPH -> 2-Demethylmenaquinol 8 + NADP+ in the cytosol. NADPH Quinone Reductase (2-Demethylmenaquinone-8), encoded by DGOLGJ_01888.
- NAD+ + NADPH -> NADH + NADP+ in the cytosol. NAD transhydrogenase (EC 1.6.1.1, 1.6.1.2, 1.6.1.3), encoded by DGOLGJ_00256 or (DGOLGJ_03389 and DGOLGJ_03391).
- 2 H+ [cytosol] + Nitrate [cytosol] + Ubiquinol-8 [cytosol] -> H2O [cytosol] + 2 H+ [periplasm] + Nitrite [cytosol] + Ubiquinone-8 [cytosol]. Nitrate reductase (Ubiquinol-8) (periplasm), encoded by (DGOLGJ_01332 and DGOLGJ_01333) or (DGOLGJ_01331 and DGOLGJ_01332 and DGOLGJ_01333) or (DGOLGJ_01330 and DGOLGJ_01331 and DGOLGJ_01332 and DGOLGJ_01333).
- 5 H+ + 3 NADH + Nitrite -> 2 H2O + 3 NAD+ + Ammonium in the cytosol. Nitrite Reductase (NADH) (EC 1.7.1.15, 1.7.1.4), encoded by DGOLGJ_01568 or DGOLGJ_04838 or (DGOLGJ_01808 and DGOLGJ_01809).
- ATP + Phosphate -> ADP + Diphosphate in the cytosol. Polyphosphate kinase, encoded by DGOLGJ_02168 or DGOLGJ_03726.
- ATP + Diphosphate -> ADP + Inorganic triphosphate in the cytosol. Polyphosphate kinase, encoded by DGOLGJ_02168 or DGOLGJ_03726.
- FADH2 + Ubiquinone-8 -> FAD + Ubiquinol-8 in the cytosol. Succinate dehyrdogenase, encoded by DGOLGJ_01101 and DGOLGJ_01632 and DGOLGJ_01634.
- Ubiquinone-8 + Succinate -> Fumarate + Ubiquinol-8 in the cytosol. Succinate dehydrogenase (irreversible), encoded by DGOLGJ_03300 or (DGOLGJ_00280 and DGOLGJ_00281 and DGOLGJ_00282 and DGOLGJ_00283).
- 2 H+ [periplasm] + NADH [cytosol] + NADP+ [cytosol] -> 2 H+ [cytosol] + NAD+ [cytosol] + NADPH [cytosol]. NAD(P) transhydrogenase (periplasm) (EC 1.6.1.1), encoded by DGOLGJ_00256 or (DGOLGJ_03389 and DGOLGJ_03391).
- H+ + NADPH + Oxidized thioredoxin -> NADP+ + Reduced thioredoxin in the cytosol. Thioredoxin reductase (NADPH) (EC 1.6.4.5, 1.8.1.9), encoded by DGOLGJ_00912 or DGOLGJ_02856 or DGOLGJ_03640 or DGOLGJ_03676 or (DGOLGJ_00912 and DGOLGJ_03640) or (DGOLGJ_00912 and DGOLGJ_03728) or (DGOLGJ_03728 and DGOLGJ_04446) or (DGOLGJ_03972 and DGOLGJ_04446).
- Ubiquinol-8 [cytosol] + 2 Ferricytochrome c C42H52FeN8O6S2 [cytosol] -> Ubiquinone-8 [cytosol] + 2 H+ [periplasm] + 2 Ferrocytochrome c C42H53FeN8O6S2 [cytosol]. Ubiquinol   cytochrome c reductase, encoded by DGOLGJ_02439 and DGOLGJ_02440 and DGOLGJ_02441.
- 2 Ferrocytochrome c C42H53FeN8O6S2 + 0.5 O2 + 2 H+ -> 2 Ferricytochrome c C42H52FeN8O6S2 + H2O in the cytosol. CYO1b, encoded by DGOLGJ_00794.
- Glycerol 3-phosphate + Menaquinone 8 -> Dihydroxyacetone phosphate + Menaquinol 8 in the cytosol. Glycerol-3-phosphate dehydrogenase (menaquinone-8), encoded by DGOLGJ_00365 or DGOLGJ_04012 or (DGOLGJ_00365 and DGOLGJ_04012).
- 2 H+ [cytosol] + Menaquinol 8 [cytosol] + Nitrate [cytosol] -> H2O [cytosol] + 2 H+ [periplasm] + Menaquinone 8 [cytosol] + Nitrite [cytosol]. Nitrate reductase (Menaquinol-8) (periplasm), encoded by DGOLGJ_01431 or (DGOLGJ_01332 and DGOLGJ_01333) or (DGOLGJ_01331 and DGOLGJ_01332 and DGOLGJ_01333) or (DGOLGJ_01330 and DGOLGJ_01331 and DGOLGJ_01332 and DGOLGJ_01333).
- L-Lactate + Menaquinone 8 -> Menaquinol 8 + Pyruvate in the cytosol. L-Lactate dehydrogenase (menaquinone) (EC 1.1.2.3), encoded by DGOLGJ_04248 or (DGOLGJ_00808 and DGOLGJ_00809 and DGOLGJ_00810).
- Menaquinol 8 + 2 O2 -> 2 H+ + Menaquinone 8 + 2 Superoxide anion in the cytosol. Quinol monooxygenase (menaquinol 8), no gene assigned.
- H+ + Menaquinone 8 + NADH -> Menaquinol 8 + NAD+ in the cytosol. NADH dehydrogenase (menaquinone-8 & 0 protons), encoded by DGOLGJ_00853 or DGOLGJ_01371 or DGOLGJ_04715.
- H+ + Menaquinone 8 + NADPH -> Menaquinol 8 + NADP+ in the cytosol. NADPH Quinone Reductase (Menaquinone-8), encoded by DGOLGJ_01888 or DGOLGJ_04715.

Genes: DGOLGJ_03517, DGOLGJ_03510, DGOLGJ_03511, DGOLGJ_03512, DGOLGJ_03513, DGOLGJ_03514, DGOLGJ_03515, DGOLGJ_03516, DGOLGJ_03518, DGOLGJ_02439, DGOLGJ_02440, DGOLGJ_02441, DGOLGJ_00794, DGOLGJ_02678, DGOLGJ_02679, DGOLGJ_00792, DGOLGJ_00219, DGOLGJ_00365, DGOLGJ_04012, DGOLGJ_04826, DGOLGJ_04247, DGOLGJ_04248, DGOLGJ_00808, DGOLGJ_00809, DGOLGJ_00810, DGOLGJ_00853, DGOLGJ_01371, DGOLGJ_04715, DGOLGJ_00933, DGOLGJ_00934, DGOLGJ_00935, DGOLGJ_00936, DGOLGJ_00937, DGOLGJ_00938, DGOLGJ_00939, DGOLGJ_00940, DGOLGJ_00941, DGOLGJ_00942, DGOLGJ_00943, DGOLGJ_00944, DGOLGJ_00945, DGOLGJ_00045, DGOLGJ_02546, DGOLGJ_01888, DGOLGJ_03477, DGOLGJ_00256, DGOLGJ_03389, DGOLGJ_03391, DGOLGJ_01332, DGOLGJ_01333, DGOLGJ_01331, DGOLGJ_01330, DGOLGJ_01431, DGOLGJ_01568, DGOLGJ_04838, DGOLGJ_01808, DGOLGJ_01809, DGOLGJ_02168, DGOLGJ_03726, DGOLGJ_01101, DGOLGJ_01632, DGOLGJ_01634, DGOLGJ_03300, DGOLGJ_00280, DGOLGJ_00281, DGOLGJ_00282, DGOLGJ_00283, DGOLGJ_00912, DGOLGJ_02856, DGOLGJ_03640, DGOLGJ_03676, DGOLGJ_03728, DGOLGJ_04446, DGOLGJ_03972